Path2Models BMID000000141183: Lysine biosynthesis
Organism: Francisella sp. (strain TX077308)
16 reactions and 23 genes.
The model assigns no subsystems; reactions are grouped by the KEGG pathway of their KEGG reaction, so a group may be only a fragment of its pathway. Arrows are two-way because the pipeline did not curate directions.

1. ATP:L-aspartate 4-phosphotransferase (MNXR861_i), EC 2.7.2.4
   ATP + L-aspartate(1-) <=> 4-phosphonato-L-aspartic acid(2-) + ADP  (intracellular)
   Genes: F7308_1808 or F7308_1876 or MetaCyc_GHZ6_538_MONOMER or MetaCyc_GHZ6_1845_MONOMER or MetaCyc_GHZ6_1919_MONOMER

2. L-Aspartate-4-semialdehyde:NADP+ oxidoreductase (phosphorylating) (MNXR832_i), EC 1.2.1.11
   H(+) + 4-phosphonato-L-aspartic acid(2-) + NADPH <=> L-aspartate 4-semialdehyde + NADP(+) + phosphate  (intracellular)
   Genes: F7308_1809 or MetaCyc_GHZ6_1846_MONOMER

3. L-Homoserine:NAD+ oxidoreductase (MNXR3044_i), EC 1.1.1.3
   H(+) + NADH(2-) + L-aspartate 4-semialdehyde <=> L-homoserine zwitterion + NAD(+)  (intracellular)
   Genes: F7308_1808

4. L-homoserine:NADP+ oxidoreductase (MNXR3045_i), EC 1.1.1.3
   H(+) + L-aspartate 4-semialdehyde + NADPH <=> L-homoserine zwitterion + NADP(+)  (intracellular)
   Genes: F7308_1808 or MetaCyc_GHZ6_1845_MONOMER

5. 2,3,4,5-Tetrahydrodipicolinate:NADP+ oxidoreductase (MNXR1556_i), EC 1.3.1.26
   H(+) + NADPH + (S)-2,3-dihydrodipicolinate <=> (S)-2,3,4,5-tetrahydrodipicolinate(2-) + NADP(+)  (intracellular)
   Genes: F7308_1875

6. 2,3,4,5-Tetrahydrodipicolinate:NAD+ oxidoreductase (MNXR15595_i), EC 1.3.1.26
   H(+) + NADH(2-) + (S)-2,3-dihydrodipicolinate <=> (S)-2,3,4,5-tetrahydrodipicolinate(2-) + NAD(+)  (intracellular)
   Genes: F7308_1875

7. Succinyl-CoA:2,3,4,5-tetrahydropyridine-2,6-dicarboxylate N-succinyltransferase (MNXR5036_i), EC 2.3.1.117
   H2O + (S)-2,3,4,5-tetrahydrodipicolinate(2-) + succinyl-CoA(5-) <=> CoA + L-2-succinylamino-6-oxoheptanedioate(3-)  (intracellular)
   Genes: F7308_1873

8. N-Succinyl-L-2,6-diaminoheptanedioate:2-oxoglutarate amino-transferase (MNXR32377_i), EC 2.6.1.17
   L-2-succinylamino-6-oxoheptanedioate(3-) + L-glutamate <=> N-(3-carboxylatopropionyl)-LL-2,6-diaminopimelate(2-) + 2-oxoglutarate  (intracellular)
   Genes: MetaCyc_GHZ6_1914_MONOMER

9. N-Succinyl-LL-2,6-diaminoheptanedioate amidohydrolase (MNXR4792_i), EC 3.5.1.18
   succinate(2-) + (2S,6S)-2,6-diaminopimelic acid dizwitterion <=> N-(3-carboxylatopropionyl)-LL-2,6-diaminopimelate(2-) + H2O  (intracellular)

10. R04336 (MNXR15641_i), EC 3.5.99.-
   H(+) + H2O + (S)-2,3,4,5-tetrahydrodipicolinate(2-) <=> (S)-2-amino-6-oxopimelate  (intracellular)

11. L-aspartate-4-semialdehyde hydro-lyase [adding pyruvate and cyclizing; (2S,4S)-4-hydroxy-2,3,4,5-tetrahydrodipicolinate-forming] (MNXR61396_i), EC 4.3.3.-, 4.3.3.7
   pyruvate + L-aspartate 4-semialdehyde <=> H(+) + H2O + (4S)-4-hydroxy-2,3,4,5-tetrahydro-(2S)-dipicolinate  (intracellular)
   Genes: F7308_1874 or MetaCyc_GHZ6_1917_MONOMER

12. UDP-N-acetylmuramoyl-L-alanyl-D-glutamyl-meso-2,6-diaminoheptanedioate:D-alanyl-D-alanine ligase(ADP-forming) (MNXR5251_i), EC 6.3.2.10, 6.3.2.15
   H(+) + UDP-N-acetylmuramoyl-L-alanyl-D-glutamyl-6-carboxy-L-lysyl-D-alanyl-D-alanine + ADP + phosphate <=> UDP-N-acetylmuramoyl-L-alanyl-D-gamma-glutamyl-meso-2,6-diaminoheptanedioate(4-) + ATP + D-alanyl-D-alanine  (intracellular)
   Genes: F7308_1811 or MetaCyc_GHZ6_1848_MONOMER

13. UDP-N-acetylmuramoyl-L-alanyl-D-glutamate:(L)-meso-2,6-diaminoheptanedioate gamma-ligase (ADP-forming) (MNXR5186_i), EC 6.3.2.13
   H(+) + UDP-N-acetylmuramoyl-L-alanyl-D-gamma-glutamyl-meso-2,6-diaminoheptanedioate(4-) + ADP + phosphate <=> ATP + meso-2,6-diaminopimelic acid dizwitterion + UDP-N-acetylmuramoyl-L-alanyl-D-glutamate(4-)  (intracellular)
   Genes: F7308_1814 or MetaCyc_GHZ6_1851_MONOMER

14. meso-2,6-diaminoheptanedioate carboxy-lyase (L-lysine-forming) (MNXR1430_i), EC 4.1.1.20
   H(+) + meso-2,6-diaminopimelic acid dizwitterion <=> CO(2) + L-lysinium(1+)  (intracellular)
   Genes: F7308_0709 or F7308_0963 or F7308_1872 or MetaCyc_GHZ6_726_MONOMER or MetaCyc_GHZ6_988_MONOMER or MetaCyc_GHZ6_1915_MONOMER

15. LL-2,6-Diaminoheptanedioate 2-epimerase (MNXR1432_i), EC 5.1.1.7
   (2S,6S)-2,6-diaminopimelic acid dizwitterion <=> meso-2,6-diaminopimelic acid dizwitterion  (intracellular)

16. 2-Hydroxybutane-1,2,4-tricarboxylate hydro-lyase (MNXR3441_i), EC 4.2.1.114, 4.2.1.36, 4.2.1.79
   H2O + but-1-ene-1,2,4-tricarboxylate <=> (2R)-homocitrate  (intracellular)
   Genes: F7308_0597

Genes: F7308_1808, F7308_1876, MetaCyc_GHZ6_538_MONOMER, MetaCyc_GHZ6_1845_MONOMER, MetaCyc_GHZ6_1919_MONOMER, F7308_1809, MetaCyc_GHZ6_1846_MONOMER, F7308_1811, MetaCyc_GHZ6_1848_MONOMER, F7308_1874, MetaCyc_GHZ6_1917_MONOMER, F7308_1875, F7308_1873, F7308_0709, F7308_0963, F7308_1872, MetaCyc_GHZ6_726_MONOMER, MetaCyc_GHZ6_988_MONOMER, MetaCyc_GHZ6_1915_MONOMER, F7308_1814, MetaCyc_GHZ6_1851_MONOMER, F7308_0597, MetaCyc_GHZ6_1914_MONOMER